Biosynthesis of nucleotide sugars - Stenotrophomonas cyclobalanopsidis
KEGG pathway scyc01250
Organism: Stenotrophomonas cyclobalanopsidis (Prokaryotes > Bacteria > other Gammaproteobacteria > Stenotrophomonas)
Projected from a reference pathway through KEGG orthologs, so not all of it need apply to this organism.
Only part of this genome's gene assignments is listed here.
Class: Pathway map

UDP-MurNAc biosynthesis, Fru-6P => UDP-MurNAc (module M00995, complete in this genome):
1. D-Fructose 6-phosphate => D-Glucosamine 6-phosphate. Reaction R00768.
2. D-Glucosamine 6-phosphate => alpha-D-Glucosamine 1-phosphate. alpha-D-Glucosamine 1-phosphate <=> D-Glucosamine 6-phosphate (R02060, EC 5.4.2.10). Catalysed by phosphoglucosamine mutase: glmM (AB1723_08835).
3. alpha-D-Glucosamine 1-phosphate => N-Acetyl-alpha-D-glucosamine 1-phosphate. Acetyl-CoA + alpha-D-Glucosamine 1-phosphate <=> CoA + N-Acetyl-alpha-D-glucosamine 1-phosphate (R05332, EC 2.3.1.157). Catalysed by bifunctional UDP-N-acetylglucosamine pyrophosphorylase / glucosamine-1-phosphate N-acetyltransferase: glmU (AB1723_12325).
4. N-Acetyl-alpha-D-glucosamine 1-phosphate => UDP-N-acetyl-alpha-D-glucosamine. UTP + N-Acetyl-alpha-D-glucosamine 1-phosphate <=> Diphosphate + UDP-N-acetyl-alpha-D-glucosamine (R00416, EC 2.7.7.23). Catalysed by bifunctional UDP-N-acetylglucosamine pyrophosphorylase / glucosamine-1-phosphate N-acetyltransferase: glmU.
5. UDP-N-acetyl-alpha-D-glucosamine => UDP-N-acetyl-3-(1-carboxyvinyl)-D-glucosamine. Phosphoenolpyruvate + UDP-N-acetyl-alpha-D-glucosamine <=> UDP-N-acetyl-3-(1-carboxyvinyl)-D-glucosamine + Orthophosphate (R00660, EC 2.5.1.7). Catalysed by UDP-N-acetylglucosamine 1-carboxyvinyltransferase: murA (AB1723_01000).
6. UDP-N-acetyl-3-(1-carboxyvinyl)-D-glucosamine => UDP-N-acetylmuramate. UDP-N-acetylmuramate + NAD+ <=> UDP-N-acetyl-3-(1-carboxyvinyl)-D-glucosamine + NADH + H+ (R03191, EC 1.3.1.98). Catalysed by UDP-N-acetylmuramate dehydrogenase: murB (AB1723_04580). Alternatively: UDP-N-acetylmuramate + NADP+ <=> UDP-N-acetyl-3-(1-carboxyvinyl)-D-glucosamine + NADPH + H+ (R03192, EC 1.3.1.98). Catalysed by UDP-N-acetylmuramate dehydrogenase: murB.

dTDP-L-Rha biosynthesis, Glc-1P => dTDP-L-Rha (module M00793, complete in this genome):
1. D-Glucose 1-phosphate => dTDP-glucose. dTTP + D-Glucose 1-phosphate <=> Diphosphate + dTDP-glucose (R02328, EC 2.7.7.24). Catalysed by glucose-1-phosphate thymidylyltransferase: rfbA (AB1723_18090).
2. dTDP-glucose => dTDP-4-oxo-6-deoxy-D-glucose. dTDP-glucose <=> dTDP-4-oxo-6-deoxy-D-glucose + H2O (R06513, EC 4.2.1.46). Catalysed by dTDP-glucose 4,6-dehydratase: rfbB (AB1723_18085).
3. dTDP-4-oxo-6-deoxy-D-glucose <=> dTDP-4-dehydro-beta-L-rhamnose (R06514, EC 5.1.3.13). Catalysed by dTDP-4-dehydrorhamnose 3,5-epimerase: rfbC (AB1723_18095).
4. dTDP-4-dehydro-beta-L-rhamnose => dTDP-L-rhamnose. dTDP-L-rhamnose + NADP+ <=> dTDP-4-dehydro-beta-L-rhamnose + NADPH + H+ (R02777, EC 1.1.1.133). Catalysed by dTDP-4-dehydrorhamnose reductase: rfbD (AB1723_18100).

CMP-KDO biosynthesis, ribulose-5P => CMP-KDO (module M00063, complete in this genome):
1. D-Ribulose 5-phosphate => D-Arabinose 5-phosphate. Reaction R01530.
2. D-Arabinose 5-phosphate => 3-Deoxy-D-manno-octulosonate 8-phosphate. 3-Deoxy-D-manno-octulosonate 8-phosphate + Orthophosphate <=> Phosphoenolpyruvate + D-Arabinose 5-phosphate + H2O (R03254, EC 2.5.1.55). Catalysed by 2-dehydro-3-deoxyphosphooctonate aldolase (KDO 8-P synthase): kdsA (AB1723_03390).
3. 3-Deoxy-D-manno-octulosonate 8-phosphate => 3-Deoxy-D-manno-octulosonate. Reaction R03350.
4. 3-Deoxy-D-manno-octulosonate => CMP-3-deoxy-D-manno-octulosonate. CTP + 3-Deoxy-D-manno-octulosonate <=> Diphosphate + CMP-3-deoxy-D-manno-octulosonate (R03351, EC 2.7.7.38). Catalysed by 3-deoxy-manno-octulosonate cytidylyltransferase (CMP-KDO synthetase): kdsB (AB1723_03145).

Further reactions:
* GDP-mannose => GDP-4-dehydro-6-deoxy-D-mannose. GDP-mannose <=> GDP-4-dehydro-6-deoxy-D-mannose + H2O (R00888, EC 4.2.1.47). Catalysed by GDPmannose 4,6-dehydratase: gmd (AB1723_18025).
* N-Acetylmuramic acid alpha-1-phosphate => UDP-N-acetylmuramate. N-Acetylmuramic acid alpha-1-phosphate + UTP <=> UDP-N-acetylmuramate + Diphosphate (R11025, EC 2.7.7.99). Catalysed by N-acetyl-alpha-D-muramate 1-phosphate uridylyltransferase: murU (AB1723_01050).
* D-Glucose 1-phosphate => UDP-glucose. UTP + D-Glucose 1-phosphate <=> Diphosphate + UDP-glucose (R00289, EC 2.7.7.9). Catalysed by UTP--glucose-1-phosphate uridylyltransferase: galU (AB1723_04360).
* alpha-D-Glucose 6-phosphate <=> D-Fructose 6-phosphate (R13199, EC 5.3.1.9). Catalysed by glucose-6-phosphate isomerase: pgi (AB1723_03680).

Modules complete in this genome:
* CMP-KDO biosynthesis, ribulose-5P => CMP-KDO (M00063)
* UDP-Glc biosynthesis, Glc => UDP-Glc (M00549)
* dTDP-L-Rha biosynthesis, Glc-1P => dTDP-L-Rha (M00793)
* UDP-GlcNAc biosynthesis, prokaryotes, Fru-6P => UDP-GlcNAc (M00909)
* UDP-MurNAc biosynthesis, Fru-6P => UDP-MurNAc (M00995)
* UDP-MurNAc biosynthesis, anhMurNAc => UDP-MurNAc (M00996)
* GDP-6-deoxy-Tal biosynthesis, GDP-Man => GDP-6-deoxy-Tal (M01019)
